Glucosinolate biosynthesis in Clostridium botulinum (strain Langeland / NCTC 10281 / Type F)
Subsystem of Path2Models BMID000000140662, a genome-scale metabolic model of Clostridium botulinum (strain Langeland / NCTC 10281 / Type F). It holds 3 reactions and 2 genes.
The model assigns no subsystems; reactions are grouped by the KEGG pathway of their KEGG reaction, so a group may be only a fragment of its pathway. Arrows are two-way because the pipeline did not curate directions.

1. L-Valine:2-oxoglutarate aminotransferase, EC 2.6.1.42, 2.6.1.6
   3-methyl-2-oxobutanoate + L-glutamate ⇌ L-valine zwitterion + 2-oxoglutarate  (intracellular)
   Genes: CLI_2806 or MetaCyc_GJIE_2770_MONOMER
   KEGG R01214

2. L-Isoleucine:2-oxoglutarate aminotransferase, EC 2.6.1.42, 2.6.1.67
   2-oxoglutarate + L-isoleucine zwitterion ⇌ (S)-3-methyl-2-oxovalerate + L-glutamate  (intracellular)
   Genes: CLI_2806 or MetaCyc_GJIE_2770_MONOMER
   KEGG R02199

3. L-Leucine:2-oxoglutarate aminotransferase, EC 2.6.1.42, 2.6.1.6, 2.6.1.67
   4-methyl-2-oxopentanoate + L-glutamate ⇌ L-leucine zwitterion + 2-oxoglutarate  (intracellular)
   Genes: CLI_2806 or MetaCyc_GJIE_2770_MONOMER
   KEGG R01090

Genes: CLI_2806, MetaCyc_GJIE_2770_MONOMER